One subsystem of 1033733.3 (emmamglass/ProbioticsAndWomensHealth), a genome-scale metabolic model of Anaerococcus senegalensis JC48: 3 reactions and 4 genes.
The model file names no subsystems; reactions are grouped by the subsystem or pathway that their identifiers have in BiGG, VMH, KEGG or MetaCyc, so a group may be only a fragment of its pathway.
Gene identifiers with a prefix, such as phr:C6569_00880, appear to be sequence matches in KEGG and can belong to other species.

- Vanillin + H2O + NAD <-> Vanillate + NADH + 2 H+ in the cytosol. vanillin:NAD oxidoreductase (EC 1.2.1.67), encoded by phr:C6569_00880 or pstg:E8M01_18255.
- Benzoyl phosphate + H2O -> Benzoate + Phosphate + H+ in the cytosol. Benzoyl phosphate phosphohydrolase (EC 3.6.1.7), encoded by apr:Apre_0986.
- Benzamide + H2O -> NH3 + Benzoate in the cytosol. Acylamide aminohydrolase (EC 3.5.1.4), encoded by lagg:B0E33_10030.

Genes: phr:C6569_00880, pstg:E8M01_18255, apr:Apre_0986, lagg:B0E33_10030

Subsystem: Aminobenzoate degradation